1640515.0 (lanl/friendlyNets): Arginine and proline metabolism
Organism: Candidatus Sysuimicrobiota bacterium CSP1-3
19 reactions and 29 genes.
The model file names no subsystems; reactions are grouped by the subsystem or pathway that their identifiers have in BiGG, VMH, KEGG or MetaCyc, so a group may be only a fragment of its pathway.

1. Creatinine iminohydrolase, EC 3.5.4.1, 3.5.4.21
   Creatinine + H2O + H+ <-> NH3 + N-Methylhydantoin  (cytosol)
   Genes: KRT76426.1 or KRT76787.1

2. N2-Acetyl-L-ornithine:2-oxoglutarate aminotransferase, EC 2.6.1.11
   2-Oxoglutarate + N-Acetylornithine <-> 2-Acetamido-5-oxopentanoate + L-Glutamate  (cytosol)
   Genes: KRT77625.1 or KRT77248.1

3. Acetyl-CoA:L-glutamate N-acetyltransferase, EC 2.3.1.1
   Acetyl-CoA + L-Glutamate -> N-Acetyl-L-glutamate + CoA + H+  (cytosol)
   Genes: KRT77216.1 or KRT76304.1 or KRT77798.1 or KRT77246.1

4. N2-Acetyl-L-ornithine:L-glutamate N-acetyltransferase, EC 2.3.1.35
   N-Acetylornithine + L-Glutamate <-> Ornithine + N-Acetyl-L-glutamate  (cytosol)
   Genes: KRT77246.1

5. L-ornithine ammonia-lyase (cyclizing; L-proline-forming), EC 4.3.1.12
   Ornithine -> NH3 + L-Proline  (cytosol)
   Genes: KRT77933.1 or KRT75607.1 or KRT77197.1

6. Proline dehydrogenase, EC 1.5.99.8
   FAD + L-Proline <-> 1-Pyrroline-5-carboxylate + FADH2  (cytosol)
   Genes: KRT75606.1

7. L-Proline:NADP+ 5-oxidoreductase, EC 1.5.1.2
   NADP + L-Proline <-> NADPH + 2 H+ + 1-Pyrroline-5-carboxylate  (cytosol)
   Genes: KRT77568.1

8. L-Proline:NAD+ 5-oxidoreductase, EC 1.5.1.2
   NAD + L-Proline <-> NADH + 2 H+ + 1-Pyrroline-5-carboxylate  (cytosol)
   Genes: KRT77568.1

9. N2-Acetyl-L-ornithine amidohydrolase, EC 3.5.1.14, 3.5.1.16
   H2O + N-Acetylornithine <-> Acetate + Ornithine  (cytosol)
   Genes: KRT77907.1 or KRT77936.1

10. N-acetyl-L-citrulline amidohydrolase, EC 3.5.1.16
   N-Acetyl-L-citrulline + H2O <-> Acetate + Citrulline  (cytosol)
   Genes: KRT77907.1 or KRT77936.1

11. Carbamoyl-phosphate:L-ornithine carbamoyltransferase, EC 2.1.3.3
   Ornithine + Carbamoylphosphate -> Phosphate + H+ + Citrulline  (cytosol)
   Genes: KRT77846.1 or KRT76460.1

12. ATP:N-acetyl-L-glutamate 5-phosphotransferase, EC 2.7.2.8
   ATP + N-Acetyl-L-glutamate <-> n-acetylglutamyl-phosphate + ADP  (cytosol)
   Genes: KRT77247.1

13. N-acetyl-L-glutamate-5-semialdehyde:NADP+ 5-oxidoreductase (phosphrylating), EC 1.2.1.38
   NADPH + H+ + n-acetylglutamyl-phosphate -> NADP + Phosphate + 2-Acetamido-5-oxopentanoate  (cytosol)
   Genes: KRT77245.1

14. N-Carbamoylputrescine amidohydrolase, EC 3.5.1.53
   N-Carbamoylputrescine + H2O + 2 H+ -> CO2 + NH3 + Putrescine  (cytosol)
   Genes: KRT75522.1

15. Agmatine amidinohydrolase, EC 3.5.3.11
   Agmatine + H2O -> Urea + Putrescine  (cytosol)
   Genes: KRT77616.1

16. 4-Aminobutyraldehyde:NAD+ oxidoreductase, EC 1.2.1.3
   4-Aminobutanal + H2O + NADP -> NADPH + 2 H+ + GABA  (cytosol)
   Genes: KRT75599.1 or KRT76131.1 or KRT75312.1 or KRT78082.1 or KRT76804.1 or KRT77916.1 or KRT76524.1

17. 4-aminobutanal:NAD+ 1-oxidoreductase, EC 1.2.1.-, 1.2.1.19, 1.2.1.3
   H2O + NAD + 4-Aminobutanal -> NADH + 2 H+ + GABA  (cytosol)
   Genes: KRT75599.1 or KRT76131.1 or KRT75312.1 or KRT78082.1 or KRT76804.1 or KRT77916.1 or KRT76524.1

18. L-Glutamate 5-semialdehyde:NAD+ oxidoreductase, EC 1.2.1.88, 1.5.1.12
   L-Glutamate5-semialdehyde + H2O + NAD -> NADH + L-Glutamate + 2 H+  (cytosol)
   Genes: KRT76344.1

19. L-glutamate 5-semialdehyde dehydratase (spontaneous)
   L-Glutamate5-semialdehyde -> H2O + H+ + 1-Pyrroline-5-carboxylate  (cytosol)